Vitamin B6 metabolism in Limosilactobacillus panis DSM 6035
Subsystem of Lactobacillus panis DSM 6035 (Tjmoutinho/Lactobacillus), a genome-scale metabolic model of Limosilactobacillus panis DSM 6035. It holds 5 reactions and 2 genes.
The model file names no subsystems; reactions are grouped by the subsystem or pathway that their identifiers have in BiGG, VMH, KEGG or MetaCyc, so a group may be only a fragment of its pathway.

reaction | equation | compartment | EC | gene rule | PMID
rxn01331_c: D-erythrose 4-phosphate:NAD+ oxidoreductase | H2O + NAD + D-Erythrose4-phosphate => NADH + 2 H+ + 4-Phosphoerythronate | cytosol | 1.2.1.72 | 1423782_._3_._peg_._144 | -
rxn00124_c: ATP:pyridoxal 5'-phosphotransferase | ATP + Pyridoxal <=> ADP + Pyridoxal phosphate + H+ | cytosol | 2.7.1.35 | 1423782_._3_._peg_._1229 | -
rxn01396_c: ATP:pyridoxine 5'-phosphotransferase | ATP + Pyridoxol <=> ADP + H+ + Pyridoxine phosphate | cytosol | 2.7.1.-, 2.7.1.35 | 1423782_._3_._peg_._1229 | -
rxn01807_c: ATP:pyridoxal 5'-phosphotransferase | ATP + PM <=> ADP + H+ + Pyridoxamine phosphate | cytosol | 2.7.1.35 | 1423782_._3_._peg_._1229 | -
rxn05144_c: Pyridoxal 5-phosphate synthase | L-Glutamine + Glyceraldehyde3-phosphate + D-Ribulose5-phosphate => 3 H2O + Phosphate + Pyridoxal phosphate + L-Glutamate + H+ | cytosol | - | - | -